One subsystem of AGORA2 Clostridium sp D5, a genome-scale metabolic model of Clostridium sp D5, version 2.01: 18 reactions and 4 genes.

1. Hydrolysis of L-alanyl-L-aspartate, EC 3.4.11.23
   L-alanyl-L-aspartate + H2O ⇌ L-alanine + L-aspartate  (cytosol)
   Genes: HMPREF0240_RS19800 or HMPREF0240_RS01475 or (HMPREF0240_RS15110 or HMPREF0240_RS02685)

2. Hydrolysis of L-alanyl-L-glutamine, EC 3.4.11.23
   L-alanyl-L-glutamine + H2O ⇌ L-alanine + L-glutamine  (cytosol)
   Genes: HMPREF0240_RS19800 or HMPREF0240_RS01475 or (HMPREF0240_RS02685 or HMPREF0240_RS15110)

3. Hydrolysis of L-alanyl-L-glutamate, EC 3.4.11.23
   L-alanyl-L-glutamate + H2O ⇌ L-alanine + L-glutamate  (cytosol)
   Genes: HMPREF0240_RS19800 or HMPREF0240_RS01475 or (HMPREF0240_RS02685 or HMPREF0240_RS15110)

4. Hydrolysis of L-alanylglycine, EC 3.4.11.23
   L-alanylglycine + H2O ⇌ L-alanine + Glycine  (cytosol)
   Genes: HMPREF0240_RS19800 or HMPREF0240_RS01475 or (HMPREF0240_RS15110 or HMPREF0240_RS02685)

5. Hydrolysis of L-alanyl-L-histidine, EC 3.4.11.23
   L-alanyl-L-histidine + H2O ⇌ L-alanine + L-histidine  (cytosol)
   Genes: HMPREF0240_RS19800 or HMPREF0240_RS01475 or (HMPREF0240_RS02685 or HMPREF0240_RS15110)

6. Hydrolysis of L-alanyl-L-leucine, EC 3.4.11.23
   L-alanyl-L-leucine + H2O ⇌ L-alanine + L-leucine  (cytosol)
   Genes: HMPREF0240_RS19800 or HMPREF0240_RS01475 or (HMPREF0240_RS15110 or HMPREF0240_RS02685)

7. Hydrolysis of L-alanyl-L-threonine, EC 3.4.11.23
   L-alanyl-L-threonine + H2O ⇌ L-alanine + L-threonine  (cytosol)
   Genes: HMPREF0240_RS19800 or HMPREF0240_RS01475 or (HMPREF0240_RS02685 or HMPREF0240_RS15110)

8. Hydrolysis of L-methionyl-L-alanine, EC 3.4.11.23
   H2O + L-methionyl-L-alanine ⇌ L-alanine + L-methionine  (cytosol)
   Genes: HMPREF0240_RS19800 or HMPREF0240_RS01475 or (HMPREF0240_RS15110 or HMPREF0240_RS02685)

9. Hydrolysis of Glycyl-L-methionine, EC 3.4.11.23
   Glycyl-L-methionine + H2O ⇌ Glycine + L-methionine  (cytosol)
   Genes: HMPREF0240_RS19800 or HMPREF0240_RS01475 or (HMPREF0240_RS02685 or HMPREF0240_RS15110)

10. Hydrolysis of Glycyl-L-asparagine, EC 3.4.11.23
   Glycyl-L-asparagine + H2O ⇌ L-asparagine + Glycine  (cytosol)
   Genes: HMPREF0240_RS19800 or HMPREF0240_RS01475 or (HMPREF0240_RS02685 or HMPREF0240_RS15110)

11. Hydrolysis of Glycyl-L-aspartate, EC 3.4.11.23
   Glycyl-L-aspartate + H2O ⇌ L-aspartate + Glycine  (cytosol)
   Genes: HMPREF0240_RS19800 or HMPREF0240_RS01475 or (HMPREF0240_RS02685 or HMPREF0240_RS15110)

12. Hydrolysis of Glycyl-L-glutamine, EC 3.4.11.23
   Glycyl-L-glutamine + H2O ⇌ L-glutamine + Glycine  (cytosol)
   Genes: HMPREF0240_RS19800 or HMPREF0240_RS01475 or (HMPREF0240_RS15110 or HMPREF0240_RS02685)

13. Hydrolysis of Glycyl-L-glutamate, EC 3.4.11.23
   Glycyl-L-glutamate + H2O ⇌ L-glutamate + Glycine  (cytosol)
   Genes: HMPREF0240_RS19800 or HMPREF0240_RS01475 or (HMPREF0240_RS15110 or HMPREF0240_RS02685)

14. Hydrolysis of Glycylleucine, EC 3.4.11.2
   Glycylleucine + H2O ⇌ Glycine + L-leucine  (cytosol)
   Genes: HMPREF0240_RS19800 or HMPREF0240_RS01475 or (HMPREF0240_RS02685 or HMPREF0240_RS15110)

15. Hydrolysis of Glycylphenylalanine, EC 3.4.11.2
   Glycylphenylalanine + H2O ⇌ Glycine + L-phenylalanine  (cytosol)
   Genes: HMPREF0240_RS19800 or HMPREF0240_RS01475 or (HMPREF0240_RS02685 or HMPREF0240_RS15110)

16. Hydrolysis of Prolylglycine, EC 3.4.13.18
   Glycylproline + H2O ⇌ Glycine + L-proline  (cytosol)
   Genes: HMPREF0240_RS19800 or HMPREF0240_RS01475 or (HMPREF0240_RS15110 or HMPREF0240_RS02685)

17. Hydrolysis of Glycyl-L-tyrosine, EC 3.4.11.23
   Glycyl-L-tyrosine + H2O ⇌ Glycine + L-tyrosine  (cytosol)
   Genes: HMPREF0240_RS19800 or HMPREF0240_RS01475 or (HMPREF0240_RS15110 or HMPREF0240_RS02685)

18. Gly-Cys aminopeptidase
   Gly-Cys + H2O → L-cysteine + Glycine  (cytosol)
   Genes: HMPREF0240_RS19800 or HMPREF0240_RS01475 or (HMPREF0240_RS02685 or HMPREF0240_RS15110)

Genes: HMPREF0240_RS19800, HMPREF0240_RS01475, HMPREF0240_RS15110, HMPREF0240_RS02685

Subsystem: Peptide metabolism